trehalose degradation IV in an organism or community that the file does not name
Subsystem of myb71 (jotech/gapseq), a genome-scale metabolic model of an organism or community that the file does not name. It holds 37 reactions and 3 genes.

1. ATP:D-glucose 6-phosphotransferase, EC 2.7.1.1, 2.7.1.2
   ATP + D-Glucose => H+ + ADP + D-glucose-6-phosphate  (cytosol)
   Genes: MYb71_1_2077

2. ITP:D-glucose 6-phosphotransferase, EC 2.7.1.1, 2.7.1.2
   D-Glucose + ITP => H+ + D-glucose-6-phosphate + IDP  (cytosol)
   Genes: MYb71_1_2077

3. ATP:D-fructose 6-phosphotransferase, EC 2.7.1.1, 2.7.1.2
   ATP + D-Fructose => H+ + ADP + D-fructose-6-phosphate  (cytosol)
   Genes: MYb71_1_126 or MYb71_1_2077

4. ITP:D-fructose 6-phosphotransferase, EC 2.7.1.1, 2.7.1.2
   D-Fructose + ITP => H+ + IDP + D-fructose-6-phosphate  (cytosol)
   Genes: MYb71_1_2077

5. dATP:D-glucose 6-phosphotransferase, EC 2.7.1.1, 2.7.1.2
   D-Glucose + dATP => H+ + D-glucose-6-phosphate + dADP  (cytosol)
   Genes: MYb71_1_2077

6. dATP:D-fructose 6-phosphotransferase, EC 2.7.1.1, 2.7.1.2
   D-Fructose + dATP => H+ + D-fructose-6-phosphate + dADP  (cytosol)
   Genes: MYb71_1_2077

7. ATP:D-mannose 6-phosphotransferase, EC 2.7.1.1, 2.7.1.2
   ATP + D-Mannose => H+ + ADP + D-mannose-6-phosphate  (cytosol)
   Genes: MYb71_1_2077

8. ITP:D-mannose 6-phosphotransferase, EC 2.7.1.1, 2.7.1.2
   ITP + D-Mannose => H+ + IDP + D-mannose-6-phosphate  (cytosol)
   Genes: MYb71_1_2077

9. dATP:D-mannose 6-phosphotransferase, EC 2.7.1.1, 2.7.1.2
   dATP + D-Mannose => H+ + D-mannose-6-phosphate + dADP  (cytosol)
   Genes: MYb71_1_2077

10. ATP:beta-D-glucose 6-phosphotransferase, EC 2.7.1.1, 2.7.1.2
   beta-D-Glucose + ATP => H+ + ADP + beta-D-Glucose 6-phosphate  (cytosol)
   Genes: MYb71_1_2077

11. ATP:D-glucosamine 6-phosphotransferase, EC 2.7.1.1, 2.7.1.2
   ATP + GLUM => H+ + ADP + D-Glucosamine phosphate  (cytosol)
   Genes: MYb71_1_2077 or MYb71_2_1613

12. ITP:D-glucosamine 6-phosphotransferase, EC 2.7.1.1, 2.7.1.2
   ITP + GLUM => H+ + IDP + D-Glucosamine phosphate  (cytosol)
   Genes: MYb71_1_2077

13. dATP:D-glucosamine 6-phosphotransferase, EC 2.7.1.1, 2.7.1.2
   dATP + GLUM => H+ + D-Glucosamine phosphate + dADP  (cytosol)
   Genes: MYb71_1_2077

14. ATP:D-hexose 6-phosphotransferase, EC 2.7.1.1, 2.7.1.2
   ATP + D-Hexose => ADP + D-Hexose 6-phosphate  (cytosol)
   Genes: MYb71_1_2077

15. ITP:D-hexose 6-phosphotransferase, EC 2.7.1.1, 2.7.1.2
   ITP + D-Hexose => IDP + D-Hexose 6-phosphate  (cytosol)
   Genes: MYb71_1_2077

16. dATP:D-hexose 6-phosphotransferase, EC 2.7.1.1, 2.7.1.2
   dATP + D-Hexose => dADP + D-Hexose 6-phosphate  (cytosol)
   Genes: MYb71_1_2077

17. ATP:D-hexose 6-phosphotransferase, EC 2.7.1.1, 2.7.1.2
   ATP + Sorbitol => H+ + ADP + Sorbitol 6-phosphate  (cytosol)
   Genes: MYb71_1_2077

18. ITP:D-hexose 6-phosphotransferase, EC 2.7.1.1, 2.7.1.2
   ITP + Sorbitol => H+ + IDP + Sorbitol 6-phosphate  (cytosol)
   Genes: MYb71_1_2077

19. dATP:D-hexose 6-phosphotransferase, EC 2.7.1.1, 2.7.1.2
   Sorbitol + dATP => H+ + dADP + Sorbitol 6-phosphate  (cytosol)
   Genes: MYb71_1_2077

20. ITP:D-glucose 6-phosphotransferase, EC 2.7.1.1, 2.7.1.2
   ITP + ALPHA-D-GLUCOSE => H+ + IDP + 6-O-phosphonato-alpha-D-glucopyranose  (cytosol)
   Genes: MYb71_1_2077

21. ITP:D-glucose 6-phosphotransferase, EC 2.7.1.1, 2.7.1.2
   beta-D-Glucose + ITP => H+ + IDP + beta-D-Glucose 6-phosphate  (cytosol)
   Genes: MYb71_1_2077

22. ATP:D-fructose 6-phosphotransferase, EC 2.7.1.1, 2.7.1.2
   ATP + D-Fructose => H+ + ADP + 6-O-phosphonato-beta-D-fructofuranose  (cytosol)
   Genes: MYb71_1_126 or MYb71_1_2077

23. ITP:D-fructose 6-phosphotransferase, EC 2.7.1.1, 2.7.1.2
   D-Fructose + ITP => H+ + IDP + 6-O-phosphonato-beta-D-fructofuranose  (cytosol)
   Genes: MYb71_1_2077

24. dATP:D-glucose 6-phosphotransferase, EC 2.7.1.1, 2.7.1.2
   dATP + ALPHA-D-GLUCOSE => H+ + dADP + 6-O-phosphonato-alpha-D-glucopyranose  (cytosol)
   Genes: MYb71_1_2077

25. dATP:D-glucose 6-phosphotransferase, EC 2.7.1.1, 2.7.1.2
   beta-D-Glucose + dATP => H+ + dADP + beta-D-Glucose 6-phosphate  (cytosol)
   Genes: MYb71_1_2077

26. dATP:D-fructose 6-phosphotransferase, EC 2.7.1.1, 2.7.1.2
   D-Fructose + dATP => H+ + dADP + 6-O-phosphonato-beta-D-fructofuranose  (cytosol)
   Genes: MYb71_1_2077

27. ATP:D-mannose 6-phosphotransferase, EC 2.7.1.1, 2.7.1.2
   ATP + ALPHA-D-MANNOSE => H+ + ADP + D-mannose-6-phosphate  (cytosol)
   Genes: MYb71_1_2077

28. ATP:D-mannose 6-phosphotransferase, EC 2.7.1.1, 2.7.1.2
   ATP + beta-D-Mannose => H+ + ADP + D-mannose-6-phosphate  (cytosol)
   Genes: MYb71_1_2077

29. ITP:D-mannose 6-phosphotransferase, EC 2.7.1.1, 2.7.1.2
   ITP + ALPHA-D-MANNOSE => H+ + IDP + D-mannose-6-phosphate  (cytosol)
   Genes: MYb71_1_2077

30. ITP:D-mannose 6-phosphotransferase, EC 2.7.1.1, 2.7.1.2
   ITP + beta-D-Mannose => H+ + IDP + D-mannose-6-phosphate  (cytosol)
   Genes: MYb71_1_2077

31. dATP:D-mannose 6-phosphotransferase, EC 2.7.1.1, 2.7.1.2
   dATP + ALPHA-D-MANNOSE => H+ + D-mannose-6-phosphate + dADP  (cytosol)
   Genes: MYb71_1_2077

32. dATP:D-mannose 6-phosphotransferase, EC 2.7.1.1, 2.7.1.2
   dATP + beta-D-Mannose => H+ + D-mannose-6-phosphate + dADP  (cytosol)
   Genes: MYb71_1_2077

33. ATP:alpha-D-glucose 6-phosphotransferase, EC 2.7.1.1, 2.7.1.2
   ATP + ALPHA-D-GLUCOSE => H+ + ADP + 6-O-phosphonato-alpha-D-glucopyranose  (cytosol)
   Genes: MYb71_1_2077

34. ATP:D-glucosamine 6-phosphotransferase, EC 2.7.1.1, 2.7.1.2
   ATP + beta-D-Glucosamine => H+ + ADP + D-Glucosamine phosphate  (cytosol)
   Genes: MYb71_1_2077

35. ITP:D-glucosamine 6-phosphotransferase, EC 2.7.1.1, 2.7.1.2
   ITP + beta-D-Glucosamine => H+ + IDP + D-Glucosamine phosphate  (cytosol)
   Genes: MYb71_1_2077

36. dATP:D-glucosamine 6-phosphotransferase, EC 2.7.1.1, 2.7.1.2
   dATP + beta-D-Glucosamine => H+ + D-Glucosamine phosphate + dADP  (cytosol)
   Genes: MYb71_1_2077

37. ATP:D-fructose 6-phosphotransferase, EC 2.7.1.1, 2.7.1.2
   ATP + FRUCTOSE => H+ + ADP + 6-O-phosphonato-beta-D-fructofuranose  (cytosol)
   Genes: MYb71_1_126 or MYb71_1_2077

Genes: MYb71_1_2077, MYb71_1_126, MYb71_2_1613